A KEGG organism pathway
Organism: Mycobacterium intracellulare ATCC 13950 (Prokaryotes > Bacteria > Actinomycetota > Mycobacterium)
Projected from a reference pathway through KEGG orthologs, so not all of it need apply to this organism.

[Reaction sequence 1]
Step 1: Nitrate => Nitrite. Nitrite + Acceptor + H2O <=> Nitrate + Reduced acceptor (R00798, EC 1.7.99.-). Catalysed by nitrate reductase / nitrite oxidoreductase, alpha subunit: OCU_12100; nitrate reductase / nitrite oxidoreductase, beta subunit: OCU_12110; nitrate reductase gamma subunit: OCU_12130. Alternatively: Nitrate + Hydroquinone <=> Nitrite + Quinone + H2O (R09497, EC 1.7.5.1). Catalysed by nitrate reductase / nitrite oxidoreductase, alpha subunit: OCU_12100; nitrate reductase / nitrite oxidoreductase, beta subunit: OCU_12110; nitrate reductase gamma subunit: OCU_12130.
Step 2: Nitrite => Ammonia. Ammonia + 3 NAD+ + 2 H2O <=> Nitrite + 3 NADH + 3 H+ (R00787, EC 1.7.1.15). Catalysed by nitrite reductase (NADH) large subunit: OCU_48080; nitrite reductase (NADH) small subunit: OCU_48070.

The pathway described above: Nitrogen cycle - Mycobacterium intracellulare ATCC 13950
KEGG pathway mia01310
Class: Pathway map

[Modules complete in this genome]
- Dissimilatory nitrate reduction, nitrate => ammonia (M00530)
